Citrate cycle (TCA cycle) in Ruminococcus sp. UBA6407
Subsystem of 1947433.0 (lanl/friendlyNets), a genome-scale metabolic model of Ruminococcus sp. UBA6407. It holds 7 reactions and 12 genes.
The model file names no subsystems; reactions are grouped by the subsystem or pathway that their identifiers have in BiGG, VMH, KEGG or MetaCyc, so a group may be only a fragment of its pathway.

1. (S)-malate hydro-lyase (fumarate-forming), EC 4.2.1.2
   L-Malate ⇌ H2O + Fumarate  (cytosol)
   Genes: MCR5730488.1 or MCR5730817.1 or MCR5730818.1

2. Isocitrate:NADP+ oxidoreductase (decarboxylating), EC 1.1.1.42
   Isocitrate + NADP ⇌ NADPH + H+ + Oxalosuccinate  (cytosol)
   Genes: MCR5730490.1

3. oxalosuccinate carboxy-lyase (2-oxoglutarate-forming), EC 1.1.1.42, 4.1.1.-
   Oxalosuccinate + H+ → CO2 + 2-Oxoglutarate  (cytosol)
   Genes: MCR5730490.1

4. 2-oxoglutarate:ferredoxin oxidoreductase (decarboxylating), EC 1.2.7.3
   CoA + 2-Oxoglutarate + 2 Oxidizedferredoxin → CO2 + H+ + Succinyl-CoA + 2 Reducedferredoxin  (cytosol)
   Genes: MCR5729710.1 or MCR5729708.1 or MCR5729709.1 or MCR5729707.1

5. isocitrate hydro-lyase (cis-aconitate-forming), EC 4.2.1.3
   Isocitrate ⇌ cis-Aconitate + H2O  (cytosol)
   Genes: MCR5730492.1

6. citrate hydro-lyase (cis-aconitate-forming), EC 4.2.1.3, 4.2.1.4
   Citrate ⇌ H2O + cis-Aconitate  (cytosol)
   Genes: MCR5730492.1

7. acetyl-CoA:oxaloacetate C-acetyltransferase (thioester-hydrolysing), EC 2.3.3.1, 2.3.3.16, 2.3.3.3
   H2O + Acetyl-CoA + Oxaloacetate → CoA + H+ + Citrate  (cytosol)
   Genes: MCR5730843.1 or MCR5729770.1 or MCR5728977.1

Genes: MCR5730490.1, MCR5730488.1, MCR5730817.1, MCR5730818.1, MCR5730492.1, MCR5730843.1, MCR5729770.1, MCR5728977.1, MCR5729710.1, MCR5729708.1, MCR5729709.1, MCR5729707.1